incomplete reductive TCA cycle in an organism or community that the file does not name
Subsystem of output_orthofinder_from_HS (PaulineGHG/aucomana), a genome-scale metabolic model of an organism or community that the file does not name. It holds 4 reactions and 12 genes.

1. fumarate hydratase (FUMHYDR-RXN)
   (S)-malate <-> H2O + fumarate  (cytosol)
   Genes: (SF4101) or (SF1634) or (SF1635)

2. fumarate reductase, D subunit (R601-RXN)
   a menaquinol + fumarate <-> a menaquinone + succinate  (cytosol)
   Genes: (SF4312) or (SF4310) or (SF4311) or (SF4309)

3. succinate-CoA ligase (SUCCCOASYN-RXN)
   succinate + CoA + ATP <-> succinyl-CoA + ADP + phosphate  (cytosol)
   Genes: (SF0569) or (SF0568)

4. malate dehydrogenase (oxaloacetate-decarboxylating) (MALATE-DEH-RXN)
   (S)-malate + NAD+ <-> oxaloacetate + NADH + H+  (cytosol)
   Genes: (SF3276) or (SF0751) or (SF1746)